AGORA2 Bacteroides caccae CL03T12C61: Others
Organism: Bacteroides caccae CL03T12C61
4 reactions and 7 genes.

reaction | equation | compartment | EC | gene rule | PMID
OXAMTC: oxamate transcarbamoylase | Oxalureate + phosphate → Carbamoyl phosphate + Oxamate | cytosol | 2.1.3.5 | HMPREF1061_RS05330 | -
PRODTHLOX: NADPH protein-disulfide oxidoreductase | NADP+ + Protein dithiol ⇌ H+ + NADPH + Protein disulfide | cytosol | - | HMPREF1061_RS04275 or HMPREF1061_RS16415 | -
TPRDPCOAS: triphosphoribosyl-dephospho-CoA synthase | ATP + Dephospho-CoA + H+ ⇌ Adenine + 2-(5-triphosphoribosyl)-3-dephospho-CoA | cytosol | - | HMPREF1061_RS07645 or upp [WP_005675306.1] | -
TRDOXOX: Peptide-methionine thioredoxin-disulfide S-oxidoreductase | H2O + Peptide-L-methionine + Oxidized thioredoxin ⇌ Peptide-L-methionine (R)-S-oxide + Reduced thioredoxin | cytosol | - | HMPREF1061_RS00165 or msrB [WP_005683028.1] | -